Model Exported from COBRA Toolbox (emilpaulitz/PCM): THF biosynthesis
Organism: an organism or community that the file does not name
6 reactions and 6 genes.

reaction | equation | compartment | EC | gene rule | PMID
Tr_THF | 5,6,7,8-Tetrahydrofolate [cytosol] + THF biosynthesis ex-/import constraint [chloroplast] <=> 5,6,7,8-Tetrahydrofolate [chloroplast] | several | - | - | -
R00942: Folylpolyglutamate synthase, second glutamate | Adenosine 5-triphosphate + Glutamate + 2 H+, proton + 5,6,7,8-Tetrahydrofolate <=> Adenosine 5-diphosphate + Orthophosphate + THF-L-glutamate; Tetrahydropteroyldiglutamate; | chloroplast | 6.3.2.17 | ATAre_2_5G14730 | -
R04241: Folylpolyglutamate synthase, third glutamate | Adenosine 5-triphosphate + Glutamate + THF-L-glutamate; Tetrahydropteroyldiglutamate; <=> Adenosine 5-diphosphate + Orthophosphate + Tetrahydropteroyltri-L-glutamate | chloroplast | 6.3.2.17 | ATAre_2_5G14730 | -
R01716: chorismate:L-glutamine aminotransferase; 2.6.1.85 | Glutamine + H+, proton + Chorismate => Glutamate + 4-Amino-4-deoxychorismate | chloroplast | 2.6.1.85 | ATAre_2_2G28020 | -
R05553: 4-amino-4-deoxychorismate pyruvate-lyase; 4.1.3.38 | 4-Amino-4-deoxychorismate => Pyruvate + H+, proton + 4-Aminobenzoate; p-ABA | chloroplast | 4.1.3.38 | (ATAre_2_2G28700 and At3g55870 and ATAre_2_5G56100) or (ATAre_2_2G28700 and ATAre_2_5G14480 and ATAre_2_5G56100) | -
Tr_pABA: p-ABA transporter, precursor for THF production | 4-Aminobenzoate; p-ABA [chloroplast] => 4-Aminobenzoate; p-ABA [cytosol] + THF biosynthesis ex-/import constraint [chloroplast] | several | - | - | -

Genes: ATAre_2_2G28020, ATAre_2_2G28700, At3g55870, ATAre_2_5G56100, ATAre_2_5G14480, ATAre_2_5G14730